Lactobacillus collinoides DSM 20515 = JCM 1123 (Tjmoutinho/Lactobacillus): Pantothenate and CoA biosynthesis
Organism: Secundilactobacillus collinoides DSM 20515 = JCM 1123
12 reactions and 15 genes.
The model file names no subsystems; reactions are grouped by the subsystem or pathway that their identifiers have in BiGG, VMH, KEGG or MetaCyc, so a group may be only a fragment of its pathway.

1. CoA:apo-[acyl-carrier-protein] pantetheinephosphotransferase, EC 2.7.8.-, 2.7.8.7
   CoA + apo-ACP <-> Adenosine 3-5-bisphosphate + ACP  (cytosol)
   Genes: 1423733_._3_._peg_._3858

2. ATP:pantothenate 4'-phosphotransferase, EC 2.7.1.33
   ATP + PAN <-> ADP + H+ + 4-phosphopantothenate  (cytosol)
   Genes: (1423733_._3_._peg_._2130 or 1423733_._3_._peg_._2131) or (1423733_._3_._peg_._2130 or 1423733_._3_._peg_._2131)

3. (R)-4'-Phosphopantothenate:L-cysteine ligase, EC 6.3.2.5
   CTP + L-Cysteine + 4-phosphopantothenate -> PPi + CMP + 2 H+ + (R)-4'-Phosphopantothenoyl-L-cysteine  (cytosol)
   Genes: 1423733_._3_._peg_._59 or 1423733_._3_._peg_._60

4. ATP:pantothenate 4'-phosphotransferase, EC 2.7.1.33
   ATP + N-Pantothenoylcysteine <-> ADP + H+ + (R)-4'-Phosphopantothenoyl-L-cysteine  (cytosol)
   Genes: 1423733_._3_._peg_._2130 or 1423733_._3_._peg_._2131

5. N-[(R)-4'-Phosphopantothenoyl]-L-cysteine carboxy-lyase, EC 4.1.1.36
   H+ + (R)-4'-Phosphopantothenoyl-L-cysteine -> CO2 + Phosphopantetheine  (cytosol)
   Genes: (1423733_._3_._peg_._59 or 1423733_._3_._peg_._60) and (1423733_._3_._peg_._59 or 1423733_._3_._peg_._60)

6. ATP:pantetheine-4'-phosphate adenylyltransferase, EC 2.7.7.3
   ATP + Phosphopantetheine <-> PPi + Dephospho-CoA  (cytosol)
   Genes: 1423733_._3_._peg_._1615

7. ATP:pantothenate 4'-phosphotransferase, EC 2.7.1.33, 2.7.1.34
   ATP + Pantetheine <-> ADP + H+ + Phosphopantetheine  (cytosol)
   Genes: 1423733_._3_._peg_._2130 or 1423733_._3_._peg_._2131

8. (R)-4'-Phosphopantothenate:L-cysteine ligase, EC 6.3.2.5, 6.3.2.51
   ATP + L-Cysteine + 4-phosphopantothenate -> PPi + AMP + 2 H+ + (R)-4'-Phosphopantothenoyl-L-cysteine  (cytosol)
   Genes: 1423733_._3_._peg_._59 or 1423733_._3_._peg_._60

9. (R)-Pantoate:NADP+ 2-oxidoreductase, EC 1.1.1.169
   NADP + Pantoate <-> NADPH + H+ + 2-Dehydropantoate  (cytosol)
   Genes: (1423733_._3_._peg_._1291 or 1423733_._3_._peg_._1329 or 1423733_._3_._peg_._3328 or 1423733_._3_._peg_._3329 or 1423733_._3_._peg_._546 or 1423733_._3_._peg_._547) or (1423733_._3_._peg_._1291 or 1423733_._3_._peg_._1329 or 1423733_._3_._peg_._3328 or 1423733_._3_._peg_._3329 or 1423733_._3_._peg_._546 or 1423733_._3_._peg_._547)

10. 5,10-Methylenetetrahydrofolate:3-methyl-2-oxobutanoate hydroxymethyltransferase, EC 2.1.2.11
   H2O + 3-Methyl-2-oxobutanoate + 5-10-Methylenetetrahydrofolate <-> Tetrahydrofolate + 2-Dehydropantoate  (cytosol)
   Genes: 1423733_._3_._peg_._3902 or 1423733_._3_._peg_._3903

11. 2,3-Dihydroxy-3-methylbutanoate:NADP+ oxidoreductase (isomerizing), EC 1.1.1.86
   NADPH + H+ + ALCTT -> NADP + 2,3-Dihydroxy-isovalerate  (cytosol)

12. 2,3-Dihydroxy-3-methylbutanoate hydro-lyase, EC 4.2.1.9
   2,3-Dihydroxy-isovalerate -> H2O + 3-Methyl-2-oxobutanoate  (cytosol)
   Genes: 1423733_._3_._peg_._493